Path2Models BMID000000141727: Polyketide sugar unit biosynthesis
Organism: Escherichia coli O6:H1 (strain CFT073 / ATCC 700928 / UPEC)
3 reactions and 4 genes.
The model assigns no subsystems; reactions are grouped by the KEGG pathway of their KEGG reaction, so a group may be only a fragment of its pathway. Arrows are two-way because the pipeline did not curate directions.

1. dTDPglucose 4,6-hydro-lyase, EC 4.2.1.46
   H2O + dTDP-4-dehydro-6-deoxy-alpha-D-glucose ⇌ dTDP-alpha-D-glucose  (intracellular)
   Genes: c4708 or MetaCyc_C4708_MONOMER

2. dTTP:alpha-D-glucose-1-phosphate thymidylyltransferase, EC 2.7.7.24, 2.7.7.33
   H(+) + diphosphate(3-) + dTDP-alpha-D-glucose ⇌ H(+) + dTTP(3-) + alpha-D-glucose 1-phosphate(2-)  (intracellular)
   Genes: c4709 or MetaCyc_C4709_MONOMER

3. dTDP-4-keto-6-Deoxyglucose reductase, EC 1.1.1.-, 1.1.1.266
   H(+) + dTDP-4-dehydro-6-deoxy-alpha-D-glucose + NADPH ⇌ NADP(+) + dTDP-6-deoxy-beta-L-mannose  (intracellular)